Pentose phosphate pathway in Cutibacterium acnes HL043PA1
Subsystem of AGORA2 Cutibacterium acnes HL043PA1, a genome-scale metabolic model of Cutibacterium acnes HL043PA1, version 2.01. It holds 22 reactions and 30 genes.

1. arabinose isomerase (ARABI), EC 5.3.1.3
   D-Arabinose <-> D-ribulose  (cytosol)

2. D-Ribulokinase (RBK_D), EC 2.7.1.47
   ATP + D-ribulose -> ADP + H+ + D-ribulose 5-phosphate(2-)  (cytosol)

3. Ribulose 5-Phosphate 3-Epimerase (RPE), EC 5.1.3.1
   D-ribulose 5-phosphate(2-) <-> D-xylulose 5-phosphate(2-)  (cytosol)
   Genes: HMPREF9570_RS06640 or WP_002516775.1

4. D-xylulose-5-phosphate:thiamin diphosphate glycolaldehydetransferase (TDPGAT)
   H+ + Thiamine diphosphate + D-xylulose 5-phosphate(2-) <-> alpha,beta-Dihydroxyethyl-ThDP + Glyceraldehyde 3-phosphate  (cytosol)
   Genes: WP_002518991.1

5. 2-Deoxy-D-ribose-5-phosphate acetaldehyde-lyase (DRPAr), EC 4.1.2.4
   2-deoxy-D-ribose 5-phosphate(2-) <-> Acetaldehyde + Glyceraldehyde 3-phosphate  (cytosol)
   Genes: HMPREF9570_RS06555 or WP_002520053.1 or HMPREF9570_RS11230

6. 2-dehydro-3-deoxy-D-gluconate-6-phosphate (EDA_R), EC 4.1.2.14
   2-Dehydro-3-deoxy-D-gluconate 6-phosphate <-> Glyceraldehyde 3-phosphate + Pyruvate  (cytosol)
   Genes: 765072.3.1357_1.peg or 765072.3.140_1.peg

7. Transaldolase (TALA), EC 2.2.1.2
   Glyceraldehyde 3-phosphate + Sedoheptulose 7-phosphate <-> D-Erythrose 4-phosphate + D-Fructose 6-phosphate  (cytosol)
   Genes: 765072.3.1275_41.peg

8. Sedoheptulose 1,7-bisphosphate D-glyceraldehyde-3-phosphate-lyase (FBA3), EC 4.1.2.13
   Sedoheptulose 1,7-bisphosphate <-> Dihydroxyacetone phosphate + D-Erythrose 4-phosphate  (cytosol)
   Genes: HMPREF9570_RS11390 or HMPREF9570_RS11330

9. Transketolase (TKT2), EC 2.2.1.1
   D-Erythrose 4-phosphate + D-xylulose 5-phosphate(2-) <-> D-Fructose 6-phosphate + Glyceraldehyde 3-phosphate  (cytosol)
   Genes: 765072.3.332_42.peg

10. Transketolase (TKT1), EC 2.2.1.1
   alpha-D-Ribose 5-phosphate + D-xylulose 5-phosphate(2-) <-> Glyceraldehyde 3-phosphate + Sedoheptulose 7-phosphate  (cytosol)
   Genes: 765072.3.332_42.peg

11. ATPSedoheptulose 7-phosphate 1-phosphotransferase (PFK_3), EC 2.7.1.11
   ATP + Sedoheptulose 7-phosphate -> ADP + H+ + Sedoheptulose 1,7-bisphosphate  (cytosol)
   Genes: WP_015588616.1 or HMPREF9570_RS09370 or WP_002524199.1

12. Ribose-5-Phosphate Isomerase (RPI), EC 5.3.1.6
   alpha-D-Ribose 5-phosphate <-> D-ribulose 5-phosphate(2-)  (cytosol)
   Genes: 765072.3.1737_40.peg

13. Deoxyribokinase (DRBK), EC 2.7.1.15
   ATP + 2-deoxy-D-ribose -> 2-deoxy-D-ribose 5-phosphate(2-) + ADP + H+  (cytosol)
   Genes: WP_002516803.1 or WP_002519790.1 or HMPREF9570_RS06570 or HMPREF9570_RS09730

14. beta-D-Glucose-6-phosphateNADP+ 1-oxoreductase (G6PBDH), EC 1.1.1.49
   beta-D-glucose 6-phosphate + NADP+ <-> 6-phospho-D-glucono-1,5-lactone + H+ + NADPH  (cytosol)
   Genes: 765072.3.1770_46.peg

15. 6-Phosphogluconolactonase (PGL), EC 3.1.1.31
   6-phospho-D-glucono-1,5-lactone + H2O -> 6-Phospho-D-gluconate + H+  (cytosol)
   Genes: 765072.3.1768_31.peg

16. Phosphogluconate Dehydrogenase (GND), EC 1.1.1.351, 1.1.1.44
   6-Phospho-D-gluconate + NADP+ -> CO2 + NADPH + D-ribulose 5-phosphate(2-)  (cytosol)
   Genes: 765072.3.1731_18.peg

17. glucose 6-phosphate dehydrogenase (G6PDH2)
   D-Glucose 6-phosphate + NADP+ -> 6-phospho-D-glucono-1,5-lactone + H+ + NADPH  (cytosol)
   Genes: 765072.3.1770_46.peg

18. ATP:Sedoheptulose 1-Phosphotransferase (HMR_9800), EC 2.7.1.3
   Sedoheptulose + ATP <-> Sedoheptulose 1-phosphate + ADP + H+  (cytosol)
   Genes: HMPREF9570_RS01945

19. Ribokinase (RBK), EC 2.7.1.15
   ATP + D-ribose -> ADP + H+ + alpha-D-Ribose 5-phosphate  (cytosol)
   Genes: HMPREF9570_RS09730 or WP_002516803.1 or WP_002519790.1 or HMPREF9570_RS06570

20. Phosphoribosylpyrophosphate Synthetase (PRPPS), EC 2.7.6.1
   ATP + alpha-D-Ribose 5-phosphate <-> AMP + H+ + 5-Phospho-alpha-D-ribose 1-diphosphate  (cytosol)
   Genes: HMPREF9570_RS05980 or WP_002513271.1

21. L-ribulokinase (L-ribulose) (RBK_L1), EC 2.7.1.16
   ATP + L-Ribulose -> ADP + H+ + L-Ribulose 5-phosphate  (cytosol)
   Genes: HMPREF9570_RS09955 or WP_002519768.1 or HMPREF9570_RS09965

22. Xylulokinase (XYLK), EC 2.7.1.17
   ATP + D-xylulose -> ADP + H+ + D-xylulose 5-phosphate(2-)  (cytosol)
   Genes: WP_002519769.1

Genes: WP_002516803.1, WP_002519790.1, HMPREF9570_RS06570, HMPREF9570_RS09730, HMPREF9570_RS06555, WP_002520053.1, HMPREF9570_RS11230, 765072.3.1357_1.peg, 765072.3.140_1.peg, HMPREF9570_RS11390, HMPREF9570_RS11330, 765072.3.1770_46.peg, 765072.3.1731_18.peg, HMPREF9570_RS01945, WP_015588616.1, HMPREF9570_RS09370, WP_002524199.1, 765072.3.1768_31.peg, HMPREF9570_RS05980, WP_002513271.1, HMPREF9570_RS09955, WP_002519768.1, HMPREF9570_RS09965, HMPREF9570_RS06640, WP_002516775.1, 765072.3.1737_40.peg, 765072.3.1275_41.peg, WP_002518991.1, 765072.3.332_42.peg, WP_002519769.1